A KEGG organism pathway
Organism: Bacillus cereus Q1 (Prokaryotes > Bacteria > Bacilli > Bacillus)
Derived from the reference map by orthology, which does not show that the pathway is active here.

[Reactions]
* Propanoyl-CoA <=> Propenoyl-CoA. Electron-transferring flavoprotein + Propanoyl-CoA <=> Reduced electron-transferring flavoprotein + Propenoyl-CoA (R04432, EC 1.3.8.1). Catalysed by butyryl-CoA dehydrogenase: BCQ_5182.
* 3-Oxopropanoate => Acetyl-CoA. 3-Oxopropanoate + CoA + NAD+ <=> Acetyl-CoA + CO2 + NADH + H+ (R00705, EC 1.2.1.18, 1.2.1.27). Catalysed by malonate-semialdehyde dehydrogenase (acetylating) / methylmalonate-semialdehyde dehydrogenase: mmsA (BCQ_2281).
* 3-Oxopropanoate => Acetyl-CoA. 3-Oxopropanoate + CoA + NADP+ <=> Acetyl-CoA + CO2 + NADPH + H+ (R00706, EC 1.2.1.18). Catalysed by malonate-semialdehyde dehydrogenase (acetylating) / methylmalonate-semialdehyde dehydrogenase: mmsA.
* (S)-Methylmalonyl-CoA <=> (R)-Methylmalonyl-CoA. (R)-Methylmalonyl-CoA <=> (S)-Methylmalonyl-CoA (R02765, EC 5.1.99.1). Catalysed by methylmalonyl-CoA/ethylmalonyl-CoA epimerase: BCQ_1902.
* Oxaloacetate + Propanoyl-CoA <=> 2-Methylcitrate. 2-Methylcitrate + CoA <=> Propanoyl-CoA + Oxaloacetate + H2O (R00931, EC 2.3.3.5). Catalysed by 2-methylcitrate synthase: citZ (BCQ_4398).
* 2-Methylcitrate => (Z)-But-2-ene-1,2,3-tricarboxylate. 2-Methylcitrate <=> (Z)-But-2-ene-1,2,3-tricarboxylate + H2O (R04424, EC 4.2.1.79). Catalysed by 2-methylcitrate dehydratase: mmgE (BCQ_2276).
* (Z)-But-2-ene-1,2,3-tricarboxylate <=> (2S,3R)-3-Hydroxybutane-1,2,3-tricarboxylate. (2S,3R)-3-Hydroxybutane-1,2,3-tricarboxylate <=> (Z)-But-2-ene-1,2,3-tricarboxylate + H2O (R04425, EC 4.2.1.99). Catalysed by aconitate hydratase A / 2-methylisocitrate dehydratase: acnA (BCQ_3408).
* (2S,3R)-3-Hydroxybutane-1,2,3-tricarboxylate <=> Succinate. (2S,3R)-3-Hydroxybutane-1,2,3-tricarboxylate <=> Pyruvate + Succinate (R00409, EC 4.1.3.30). Catalysed by isocitrate/methylisocitrate lyase: aceA (BCQ_1192); methylisocitrate lyase: prpB (BCQ_2277).
* Propanoyl-CoA <=> Propionyladenylate. Propionyladenylate + CoA <=> AMP + Propanoyl-CoA (R00926, EC 6.2.1.1). Catalysed by acetyl-CoA synthetase: acs (BCQ_2431), acsA (BCQ_4461), acsA (BCQ_4478).
* Propionyladenylate <=> Propanoate. ATP + Propanoate <=> Diphosphate + Propionyladenylate (R01354, EC 6.2.1.1). Catalysed by acetyl-CoA synthetase: acs, acsA.
* Propanoyl phosphate <=> Propanoyl-CoA. Propanoyl-CoA + Orthophosphate <=> Propanoyl phosphate + CoA (R00921, EC 2.3.1.8). Catalysed by phosphate acetyltransferase: pta (BCQ_5228).
* 2-Oxobutanoate <=> Propanoyl-CoA. 2-Oxobutanoate + CoA <=> Propanoyl-CoA + Formate (R06987, EC 2.3.1.54). Catalysed by formate C-acetyltransferase: pflB (BCQ_0537).
* Thiamin diphosphate + 2-Oxobutanoate => 2-(alpha-Hydroxypropyl)thiamine diphosphate. 2-Oxobutanoate + Thiamin diphosphate <=> 2-(alpha-Hydroxypropyl)thiamine diphosphate + CO2 (R10996, EC 1.2.4.4). Catalysed by 2-oxoisovalerate dehydrogenase E1 component subunit alpha: bfmbAa (BCQ_3949); 2-oxoisovalerate dehydrogenase E1 component subunit beta: bfmbAb (BCQ_3948).
* 2-(alpha-Hydroxypropyl)thiamine diphosphate + Enzyme N6-(lipoyl)lysine <=> Enzyme N6-(S-propyldihydrolipoyl)lysine + Thiamin diphosphate (R10997, EC 1.2.4.4). Catalysed by 2-oxoisovalerate dehydrogenase E1 component subunit alpha: bfmbAa; 2-oxoisovalerate dehydrogenase E1 component subunit beta: bfmbAb.
* Enzyme N6-(S-propyldihydrolipoyl)lysine => Enzyme N6-(dihydrolipoyl)lysine + Propanoyl-CoA. Propanoyl-CoA + Enzyme N6-(dihydrolipoyl)lysine <=> CoA + Enzyme N6-(S-propyldihydrolipoyl)lysine (R10998, EC 2.3.1.168). Catalysed by 2-oxoisovalerate dehydrogenase E2 component (dihydrolipoyl transacylase): BCQ_3947.
* Enzyme N6-(dihydrolipoyl)lysine => Enzyme N6-(lipoyl)lysine. Enzyme N6-(dihydrolipoyl)lysine + NAD+ <=> Enzyme N6-(lipoyl)lysine + NADH + H+ (R07618, EC 1.8.1.4). Catalysed by dihydrolipoyl dehydrogenase: acoL (BCQ_2614), pdhD (BCQ_3758), bfmbC (BCQ_3950).
* Propanoate <=> Propanoyl phosphate. ATP + Propanoate <=> ADP + Propanoyl phosphate (R01353, EC 2.7.2.1). Catalysed by acetate kinase: ackA (BCQ_4453).
* Propenoyl-CoA => Propanoyl-CoA. Propanoyl-CoA + NADP+ <=> Propenoyl-CoA + NADPH + H+ (R00919, EC 1.3.1.-). Catalysed by acrylyl-CoA reductase (NADPH): BCQ_0873.
* beta-Alanine <=> 3-Oxopropanoate. beta-Alanine + 2-Oxoglutarate <=> 3-Oxopropanoate + L-Glutamate (R00908, EC 2.6.1.19). Catalysed by 4-aminobutyrate aminotransferase / (S)-3-amino-2-methylpropionate transaminase / 5-aminovalerate transaminase: gabT (BCQ_0376).
* Acetyl-CoA => Malonyl-CoA. ATP + Acetyl-CoA + HCO3- <=> ADP + Orthophosphate + Malonyl-CoA (R00742, EC 6.4.1.2). Catalysed by acetyl-CoA carboxylase, biotin carboxylase subunit: pcc (BCQ_2426), accC (BCQ_3970); acetyl-CoA carboxylase carboxyl transferase subunit alpha: accA (BCQ_4404); acetyl-CoA carboxylase carboxyl transferase subunit beta: accD (BCQ_4405); acetyl-CoA carboxylase biotin carboxyl carrier protein: accB (BCQ_2427), accB (BCQ_3971).
* (S)-Methylmalonate semialdehyde => Propanoyl-CoA. (S)-Methylmalonate semialdehyde + CoA + NAD+ <=> Propanoyl-CoA + CO2 + NADH + H+ (R00935, EC 1.2.1.27). Catalysed by malonate-semialdehyde dehydrogenase (acetylating) / methylmalonate-semialdehyde dehydrogenase: mmsA.
* Succinate <=> Succinyl-CoA. ATP + Succinate + CoA <=> ADP + Orthophosphate + Succinyl-CoA (R00405, EC 6.2.1.5). Catalysed by succinyl-CoA synthetase alpha subunit: sucD (BCQ_3620); succinyl-CoA synthetase beta subunit: sucC (BCQ_3621).
* 2-Hydroxybutanoic acid <=> 2-Oxobutanoate. 2-Hydroxybutanoic acid + NAD+ <=> 2-Oxobutanoate + NADH + H+ (R01000, EC 1.1.1.27). Catalysed by L-lactate dehydrogenase: ldh (BCQ_1914), ldhP (BCQ_4689), ldhB (BCQ_4814).
* Glycerone phosphate => Methylglyoxal. Glycerone phosphate <=> Methylglyoxal + Orthophosphate (R01016, EC 4.2.3.3). Catalysed by methylglyoxal synthase: mgsA (BCQ_1603).
* (S)-Lactaldehyde <=> Methylglyoxal. (S)-Lactaldehyde + NADP+ <=> Methylglyoxal + NADPH + H+ (R02260, EC 1.1.1.283). Catalysed by methylglyoxal/glyoxal reductase: BCQ_0219, BCQ_3196, BCQ_3888, BCQ_4882.

The pathway described above: Propanoate metabolism - Bacillus cereus Q1
KEGG pathway bcq00640
Class: Metabolism > Carbohydrate metabolism

[Modules complete in this genome]
* Methylcitrate cycle (M00982)
